One subsystem of pcSecKmarx_NG (edkerk/pcSecYeastSpecies), a genome-scale metabolic model of an organism or community that the file does not name: 21501 reactions and 269 genes (part 40 of 104).
The model file names no subsystems; reactions are grouped by the subsystem or pathway that their identifiers have in BiGG, VMH, KEGG or MetaCyc, so a group may be only a fragment of its pathway.

reaction | equation | compartment | EC | gene rule | PMID
r_0804_3_rvs_complex_formation | KLMA 40404 folding [mitochondrion] -> r 0804 3 rvs complex [cytoplasm] | several | - | - | -
r_0811_1_complex_formation | KLMA 10692 folding [mitochondrion] -> r 0811 1 complex [cytoplasm] | several | - | - | -
r_0812_complex_formation | KLMA_10298_folding [endoplasmic reticulum] -> r 0812 complex [cytoplasm] | several | - | - | -
r_0813_complex_formation | KLMA_10298_folding [endoplasmic reticulum] -> r 0813 complex [cytoplasm] | several | - | - | -
r_0823_2_fwd_complex_formation | KLMA 40083 folding [peroxisome] -> r 0823 2 fwd complex [cytoplasm] | several | - | - | -
r_0823_2_rvs_complex_formation | KLMA 40083 folding [peroxisome] -> r 0823 2 rvs complex [cytoplasm] | several | - | - | -
r_0834_4_complex_formation | KLMA 20158 folding [mitochondrion] -> r 0834 4 complex [cytoplasm] | several | - | - | -
r_0835_4_complex_formation | KLMA 20158 folding [mitochondrion] -> r 0835 4 complex [cytoplasm] | several | - | - | -
r_0838_1_complex_formation | KLMA 20673 folding [nucleus] -> r 0838 1 complex [cytoplasm] | several | - | - | -
r_0838_2_complex_formation | KLMA 50012 folding [mitochondrion] -> r 0838 2 complex [cytoplasm] | several | - | - | -
r_0838_3_complex_formation | KLMA 40404 folding [mitochondrion] -> r 0838 3 complex [cytoplasm] | several | - | - | -
r_0842_fwd_complex_formation | KLMA 70426 folding [peroxisome] -> r 0842 fwd complex [cytoplasm] | several | - | - | -
r_0842_rvs_complex_formation | KLMA 70426 folding [peroxisome] -> r 0842 rvs complex [cytoplasm] | several | - | - | -
r_0843_fwd_complex_formation | KLMA 40110 folding [mitochondrion] -> r 0843 fwd complex [cytoplasm] | several | - | - | -
r_0843_rvs_complex_formation | KLMA 40110 folding [mitochondrion] -> r 0843 rvs complex [cytoplasm] | several | - | - | -
r_0847_complex_formation | KLMA_60263_folding [endoplasmic reticulum] -> r 0847 complex [cytoplasm] | several | - | - | -
r_0850_2_complex_formation | KLMA 30196 folding [mitochondrion] -> r 0850 2 complex [cytoplasm] | several | - | - | -
r_0851_complex_formation | KLMA 30325 folding [peroxisome] -> r 0851 complex [cytoplasm] | several | - | - | -
r_0855_1_complex_formation | KLMA 10437 folding [peroxisome] -> r 0855 1 complex [cytoplasm] | several | - | - | -
r_0855_2_complex_formation | KLMA 20774 folding [peroxisome] -> r 0855 2 complex [cytoplasm] | several | - | - | -
r_0855_3_complex_formation | KLMA 30640 folding [peroxisome] -> r 0855 3 complex [cytoplasm] | several | - | - | -
r_0856_1_complex_formation | KLMA 10437 folding [peroxisome] -> r 0856 1 complex [cytoplasm] | several | - | - | -
r_0856_2_complex_formation | KLMA 20774 folding [peroxisome] -> r 0856 2 complex [cytoplasm] | several | - | - | -
r_0856_3_complex_formation | KLMA 30640 folding [peroxisome] -> r 0856 3 complex [cytoplasm] | several | - | - | -
r_0861_1_complex_formation | KLMA 40470 folding [mitochondrion] -> r 0861 1 complex [cytoplasm] | several | - | - | -
r_0862_1_complex_formation | KLMA 40470 folding [mitochondrion] -> r 0862 1 complex [cytoplasm] | several | - | - | -
r_0863_complex_formation | KLMA_10231_folding [endoplasmic reticulum] -> r 0863 complex [cytoplasm] | several | - | - | -
r_0868_complex_formation | KLMA_70223_folding [endoplasmic reticulum] -> r 0868 complex [cytoplasm] | several | - | - | -
r_0869_complex_formation | KLMA_70223_folding [endoplasmic reticulum] -> r 0869 complex [cytoplasm] | several | - | - | -
r_0870_complex_formation | KLMA_40471_folding [endoplasmic reticulum] -> r 0870 complex [cytoplasm] | several | - | - | -
r_0871_complex_formation | KLMA_60419_folding [endoplasmic reticulum] -> r 0871 complex [cytoplasm] | several | - | - | -
r_0872_complex_formation | KLMA_60419_folding [endoplasmic reticulum] -> r 0872 complex [cytoplasm] | several | - | - | -
r_0875_fwd_complex_formation | KLMA_80292_folding [endoplasmic reticulum] -> r 0875 fwd complex [cytoplasm] | several | - | - | -
r_0875_rvs_complex_formation | KLMA_80292_folding [endoplasmic reticulum] -> r 0875 rvs complex [cytoplasm] | several | - | - | -
r_0880_fwd_complex_formation | KLMA_20272_folding [endoplasmic reticulum] -> r 0880 fwd complex [cytoplasm] | several | - | - | -
r_0880_rvs_complex_formation | KLMA_20272_folding [endoplasmic reticulum] -> r 0880 rvs complex [cytoplasm] | several | - | - | -
r_0881_fwd_complex_formation | KLMA_20272_folding [endoplasmic reticulum] -> r 0881 fwd complex [cytoplasm] | several | - | - | -
r_0881_rvs_complex_formation | KLMA_20272_folding [endoplasmic reticulum] -> r 0881 rvs complex [cytoplasm] | several | - | - | -
r_0882_fwd_complex_formation | KLMA_40509_folding [endoplasmic reticulum] -> r 0882 fwd complex [cytoplasm] | several | - | - | -
r_0882_rvs_complex_formation | KLMA_40509_folding [endoplasmic reticulum] -> r 0882 rvs complex [cytoplasm] | several | - | - | -
r_0898_1_fwd_complex_formation | KLMA 30031 folding[Golgi] [Golgi] -> r 0898 1 fwd complex [cytoplasm] | several | - | - | -
r_0898_1_rvs_complex_formation | KLMA 30031 folding[Golgi] [Golgi] -> r 0898 1 rvs complex [cytoplasm] | several | - | - | -
r_0898_2_fwd_complex_formation | KLMA 40267 folding[Golgi] [Golgi] -> r 0898 2 fwd complex [cytoplasm] | several | - | - | -
r_0898_2_rvs_complex_formation | KLMA 40267 folding[Golgi] [Golgi] -> r 0898 2 rvs complex [cytoplasm] | several | - | - | -
r_0899_fwd_complex_formation | KLMA_40509_folding [endoplasmic reticulum] -> r 0899 fwd complex [cytoplasm] | several | - | - | -
r_0899_rvs_complex_formation | KLMA_40509_folding [endoplasmic reticulum] -> r 0899 rvs complex [cytoplasm] | several | - | - | -
r_0900_1_fwd_complex_formation | KLMA_80063_folding [endoplasmic reticulum] -> r 0900 1 fwd complex [cytoplasm] | several | - | - | -
r_0900_1_rvs_complex_formation | KLMA_80063_folding [endoplasmic reticulum] -> r 0900 1 rvs complex [cytoplasm] | several | - | - | -
r_0900_2_fwd_complex_formation | KLMA_80064_folding [endoplasmic reticulum] -> r 0900 2 fwd complex [cytoplasm] | several | - | - | -
r_0900_2_rvs_complex_formation | KLMA_80064_folding [endoplasmic reticulum] -> r 0900 2 rvs complex [cytoplasm] | several | - | - | -
r_0901_1_fwd_complex_formation | KLMA_80063_folding [endoplasmic reticulum] -> r 0901 1 fwd complex [cytoplasm] | several | - | - | -
r_0901_1_rvs_complex_formation | KLMA_80063_folding [endoplasmic reticulum] -> r 0901 1 rvs complex [cytoplasm] | several | - | - | -
r_0901_2_fwd_complex_formation | KLMA_80064_folding [endoplasmic reticulum] -> r 0901 2 fwd complex [cytoplasm] | several | - | - | -
r_0901_2_rvs_complex_formation | KLMA_80064_folding [endoplasmic reticulum] -> r 0901 2 rvs complex [cytoplasm] | several | - | - | -
r_0902_1_fwd_complex_formation | KLMA 70427 folding[Golgi] [Golgi] -> r 0902 1 fwd complex [cytoplasm] | several | - | - | -
r_0902_1_rvs_complex_formation | KLMA 70427 folding[Golgi] [Golgi] -> r 0902 1 rvs complex [cytoplasm] | several | - | - | -
r_0902_2_fwd_complex_formation | KLMA 80225 folding[Golgi] [Golgi] -> r 0902 2 fwd complex [cytoplasm] | several | - | - | -
r_0902_2_rvs_complex_formation | KLMA 80225 folding[Golgi] [Golgi] -> r 0902 2 rvs complex [cytoplasm] | several | - | - | -
r_0902_3_fwd_complex_formation | KLMA 30349 folding[Golgi] [Golgi] -> r 0902 3 fwd complex [cytoplasm] | several | - | - | -
r_0902_3_rvs_complex_formation | KLMA 30349 folding[Golgi] [Golgi] -> r 0902 3 rvs complex [cytoplasm] | several | - | - | -
r_0903_1_fwd_complex_formation | KLMA 70427 folding[Golgi] [Golgi] -> r 0903 1 fwd complex [cytoplasm] | several | - | - | -
r_0903_1_rvs_complex_formation | KLMA 70427 folding[Golgi] [Golgi] -> r 0903 1 rvs complex [cytoplasm] | several | - | - | -
r_0903_2_fwd_complex_formation | KLMA 80225 folding[Golgi] [Golgi] -> r 0903 2 fwd complex [cytoplasm] | several | - | - | -
r_0903_2_rvs_complex_formation | KLMA 80225 folding[Golgi] [Golgi] -> r 0903 2 rvs complex [cytoplasm] | several | - | - | -
r_0903_3_fwd_complex_formation | KLMA 30349 folding[Golgi] [Golgi] -> r 0903 3 fwd complex [cytoplasm] | several | - | - | -
r_0903_3_rvs_complex_formation | KLMA 30349 folding[Golgi] [Golgi] -> r 0903 3 rvs complex [cytoplasm] | several | - | - | -
r_0904_fwd_complex_formation | KLMA_80062_folding [endoplasmic reticulum] -> r 0904 fwd complex [cytoplasm] | several | - | - | -
r_0904_rvs_complex_formation | KLMA_80062_folding [endoplasmic reticulum] -> r 0904 rvs complex [cytoplasm] | several | - | - | -
r_0905_fwd_complex_formation | KLMA_80062_folding [endoplasmic reticulum] -> r 0905 fwd complex [cytoplasm] | several | - | - | -
r_0905_rvs_complex_formation | KLMA_80062_folding [endoplasmic reticulum] -> r 0905 rvs complex [cytoplasm] | several | - | - | -
r_0906_1_fwd_complex_formation | KLMA 10739 folding[Golgi] [Golgi] -> r 0906 1 fwd complex [cytoplasm] | several | - | - | -
r_0906_1_rvs_complex_formation | KLMA 10739 folding[Golgi] [Golgi] -> r 0906 1 rvs complex [cytoplasm] | several | - | - | -
r_0906_2_fwd_complex_formation | KLMA 10350 folding[Golgi] [Golgi] -> r 0906 2 fwd complex [cytoplasm] | several | - | - | -
r_0906_2_rvs_complex_formation | KLMA 10350 folding[Golgi] [Golgi] -> r 0906 2 rvs complex [cytoplasm] | several | - | - | -
r_0907_1_fwd_complex_formation | KLMA 10739 folding[Golgi] [Golgi] -> r 0907 1 fwd complex [cytoplasm] | several | - | - | -
r_0907_1_rvs_complex_formation | KLMA 10739 folding[Golgi] [Golgi] -> r 0907 1 rvs complex [cytoplasm] | several | - | - | -
r_0907_2_fwd_complex_formation | KLMA 10350 folding[Golgi] [Golgi] -> r 0907 2 fwd complex [cytoplasm] | several | - | - | -
r_0907_2_rvs_complex_formation | KLMA 10350 folding[Golgi] [Golgi] -> r 0907 2 rvs complex [cytoplasm] | several | - | - | -
r_0908_5_fwd_complex_formation | KLMA_30539_folding [endoplasmic reticulum] -> r 0908 5 fwd complex [cytoplasm] | several | - | - | -
r_0908_5_rvs_complex_formation | KLMA_30539_folding [endoplasmic reticulum] -> r 0908 5 rvs complex [cytoplasm] | several | - | - | -
r_0909_fwd_complex_formation | KLMA_60067_folding [endoplasmic reticulum] -> r 0909 fwd complex [cytoplasm] | several | - | - | -
r_0909_rvs_complex_formation | KLMA_60067_folding [endoplasmic reticulum] -> r 0909 rvs complex [cytoplasm] | several | - | - | -
r_0912_complex_formation | KLMA_80045_folding [endoplasmic reticulum] -> r 0912 complex [cytoplasm] | several | - | - | -
r_0924_2_fwd_complex_formation | KLMA_30461_folding [endoplasmic reticulum] -> r 0924 2 fwd complex [cytoplasm] | several | - | - | -
r_0924_2_rvs_complex_formation | KLMA_30461_folding [endoplasmic reticulum] -> r 0924 2 rvs complex [cytoplasm] | several | - | - | -
r_0931_2_fwd_complex_formation | KLMA 20484 folding [mitochondrion] -> r 0931 2 fwd complex [cytoplasm] | several | - | - | -
r_0931_2_rvs_complex_formation | KLMA 20484 folding [mitochondrion] -> r 0931 2 rvs complex [cytoplasm] | several | - | - | -
r_0953_2_complex_formation | KLMA 10640 folding [peroxisome] -> r 0953 2 complex [cytoplasm] | several | - | - | -
r_0963_2_complex_formation | KLMA 30679 folding [mitochondrion] -> r 0963 2 complex [cytoplasm] | several | - | - | -
r_0965_2_complex_formation | KLMA 10640 folding [peroxisome] -> r 0965 2 complex [cytoplasm] | several | - | - | -
r_0967_2_complex_formation | KLMA 30679 folding [mitochondrion] -> r 0967 2 complex [cytoplasm] | several | - | - | -
r_0970_1_complex_formation | KLMA 30105 folding [mitochondrion] -> r 0970 1 complex [cytoplasm] | several | - | - | -
r_0970_2_complex_formation | KLMA 30148 folding [mitochondrion] -> r 0970 2 complex [cytoplasm] | several | - | - | -
r_0971_complex_formation | KLMA_50578_folding [endoplasmic reticulum] -> r 0971 complex [cytoplasm] | several | - | - | -
r_0972_complex_formation | KLMA 10804 folding [mitochondrion] -> r 0972 complex [cytoplasm] | several | - | - | -
r_0985_fwd_complex_formation | KLMA 50095 folding [mitochondrion] -> r 0985 fwd complex [cytoplasm] | several | - | - | -
r_0985_rvs_complex_formation | KLMA 50095 folding [mitochondrion] -> r 0985 rvs complex [cytoplasm] | several | - | - | -
r_0986_fwd_complex_formation | KLMA 50581 folding [mitochondrion] -> r 0986 fwd complex [cytoplasm] | several | - | - | -
r_0986_rvs_complex_formation | KLMA 50581 folding [mitochondrion] -> r 0986 rvs complex [cytoplasm] | several | - | - | -
r_0987_fwd_complex_formation | KLMA 50581 folding [mitochondrion] -> r 0987 fwd complex [cytoplasm] | several | - | - | -
r_0987_rvs_complex_formation | KLMA 50581 folding [mitochondrion] -> r 0987 rvs complex [cytoplasm] | several | - | - | -
r_0996_complex_formation | KLMA_70377_folding [endoplasmic reticulum] -> r 0996 complex [cytoplasm] | several | - | - | -
r_1002_complex_formation | KLMA 20043 folding [mitochondrion] -> r 1002 complex [cytoplasm] | several | - | - | -
r_1003_complex_formation | KLMA 20043 folding [mitochondrion] -> r 1003 complex [cytoplasm] | several | - | - | -
r_1008_2_complex_formation | KLMA 70359 folding [mitochondrion] -> r 1008 2 complex [cytoplasm] | several | - | - | -
r_1009_2_complex_formation | KLMA 70359 folding [mitochondrion] -> r 1009 2 complex [cytoplasm] | several | - | - | -
r_1011_2_fwd_complex_formation | KLMA 70359 folding [mitochondrion] -> r 1011 2 fwd complex [cytoplasm] | several | - | - | -
r_1011_2_rvs_complex_formation | KLMA 70359 folding [mitochondrion] -> r 1011 2 rvs complex [cytoplasm] | several | - | - | -
r_1012_2_fwd_complex_formation | KLMA 70359 folding [mitochondrion] -> r 1012 2 fwd complex [cytoplasm] | several | - | - | -
r_1012_2_rvs_complex_formation | KLMA 70359 folding [mitochondrion] -> r 1012 2 rvs complex [cytoplasm] | several | - | - | -
r_1013_2_fwd_complex_formation | KLMA 70359 folding [mitochondrion] -> r 1013 2 fwd complex [cytoplasm] | several | - | - | -
r_1013_2_rvs_complex_formation | KLMA 70359 folding [mitochondrion] -> r 1013 2 rvs complex [cytoplasm] | several | - | - | -
r_1014_2_fwd_complex_formation | KLMA 70359 folding [mitochondrion] -> r 1014 2 fwd complex [cytoplasm] | several | - | - | -
r_1014_2_rvs_complex_formation | KLMA 70359 folding [mitochondrion] -> r 1014 2 rvs complex [cytoplasm] | several | - | - | -
r_1017_complex_formation | KLMA 50231 folding [mitochondrion] -> r 1017 complex [cytoplasm] | several | - | - | -
r_1021_4_fwd_complex_formation | KLMA 20158 folding [mitochondrion] -> r 1021 4 fwd complex [cytoplasm] | several | - | - | -
r_1021_4_rvs_complex_formation | KLMA 20158 folding [mitochondrion] -> r 1021 4 rvs complex [cytoplasm] | several | - | - | -
r_1021_5_fwd_complex_formation | KLMA 20005 folding [mitochondrion] -> r 1021 5 fwd complex [cytoplasm] | several | - | - | -
r_1021_5_rvs_complex_formation | KLMA 20005 folding [mitochondrion] -> r 1021 5 rvs complex [cytoplasm] | several | - | - | -
r_1021_7_fwd_complex_formation | KLMA 40624 folding [mitochondrion] -> r 1021 7 fwd complex [cytoplasm] | several | - | - | -
r_1021_7_rvs_complex_formation | KLMA 40624 folding [mitochondrion] -> r 1021 7 rvs complex [cytoplasm] | several | - | - | -
r_1028_complex_formation | KLMA_40178_folding [mitochondrial membrane] -> r 1028 complex [cytoplasm] | several | - | - | -
r_1037_2_complex_formation | KLMA 20351 folding [mitochondrion] -> r 1037 2 complex [cytoplasm] | several | - | - | -
r_1038_1_fwd_complex_formation | KLMA 10429 folding [mitochondrion] -> r 1038 1 fwd complex [cytoplasm] | several | - | - | -
r_1038_1_rvs_complex_formation | KLMA 10429 folding [mitochondrion] -> r 1038 1 rvs complex [cytoplasm] | several | - | - | -
r_1038_2_fwd_complex_formation | KLMA 10695 folding [mitochondrion] -> r 1038 2 fwd complex [cytoplasm] | several | - | - | -
r_1038_2_rvs_complex_formation | KLMA 10695 folding [mitochondrion] -> r 1038 2 rvs complex [cytoplasm] | several | - | - | -
r_1038_3_fwd_complex_formation | KLMA 10279 folding [mitochondrion] -> r 1038 3 fwd complex [cytoplasm] | several | - | - | -
r_1038_3_rvs_complex_formation | KLMA 10279 folding [mitochondrion] -> r 1038 3 rvs complex [cytoplasm] | several | - | - | -
r_1039_1_fwd_complex_formation | KLMA 10429 folding [mitochondrion] -> r 1039 1 fwd complex [cytoplasm] | several | - | - | -
r_1039_1_rvs_complex_formation | KLMA 10429 folding [mitochondrion] -> r 1039 1 rvs complex [cytoplasm] | several | - | - | -
r_1039_2_fwd_complex_formation | KLMA 10695 folding [mitochondrion] -> r 1039 2 fwd complex [cytoplasm] | several | - | - | -
r_1039_2_rvs_complex_formation | KLMA 10695 folding [mitochondrion] -> r 1039 2 rvs complex [cytoplasm] | several | - | - | -
r_1039_3_fwd_complex_formation | KLMA 10279 folding [mitochondrion] -> r 1039 3 fwd complex [cytoplasm] | several | - | - | -
r_1039_3_rvs_complex_formation | KLMA 10279 folding [mitochondrion] -> r 1039 3 rvs complex [cytoplasm] | several | - | - | -
r_1040_2_fwd_complex_formation | KLMA 40083 folding [peroxisome] -> r 1040 2 fwd complex [cytoplasm] | several | - | - | -
r_1040_2_rvs_complex_formation | KLMA 40083 folding [peroxisome] -> r 1040 2 rvs complex [cytoplasm] | several | - | - | -
r_1041_complex_formation | KLMA_10125_folding [mitochondrial membrane] -> r 1041 complex [cytoplasm] | several | - | - | -
r_1042_complex_formation | KLMA_20608_folding [mitochondrial membrane] -> r 1042 complex [cytoplasm] | several | - | - | -
r_1043_complex_formation | KLMA_20244_folding [mitochondrial membrane] -> r 1043 complex [cytoplasm] | several | - | - | -
r_1044_complex_formation | KLMA_20244_folding [mitochondrial membrane] -> r 1044 complex [cytoplasm] | several | - | - | -
r_1045_complex_formation | KLMA_20244_folding [mitochondrial membrane] -> r 1045 complex [cytoplasm] | several | - | - | -
r_1046_fwd_complex_formation | KLMA_10163_folding [mitochondrial membrane] -> r 1046 fwd complex [cytoplasm] | several | - | - | -
r_1046_rvs_complex_formation | KLMA_10163_folding [mitochondrial membrane] -> r 1046 rvs complex [cytoplasm] | several | - | - | -
r_1047_complex_formation | KLMA_10163_folding [mitochondrial membrane] -> r 1047 complex [cytoplasm] | several | - | - | -
r_1048_complex_formation | KLMA_10125_folding [mitochondrial membrane] -> r 1048 complex [cytoplasm] | several | - | - | -
r_1049_complex_formation | KLMA_10581_folding [mitochondrial membrane] -> r 1049 complex [cytoplasm] | several | - | - | -
r_1050_complex_formation | KLMA_20608_folding [mitochondrial membrane] -> r 1050 complex [cytoplasm] | several | - | - | -
r_1051_complex_formation | KLMA_10163_folding [mitochondrial membrane] -> r 1051 complex [cytoplasm] | several | - | - | -
r_1052_complex_formation | KLMA 60114 folding [nucleus] -> r 1052 complex [cytoplasm] | several | - | - | -
r_1053_complex_formation | KLMA 60114 folding [nucleus] -> r 1053 complex [cytoplasm] | several | - | - | -
r_1062_fwd_complex_formation | KLMA_60506_folding [endoplasmic reticulum] -> r 1062 fwd complex [cytoplasm] | several | - | - | -
r_1062_rvs_complex_formation | KLMA_60506_folding [endoplasmic reticulum] -> r 1062 rvs complex [cytoplasm] | several | - | - | -
r_1065_fwd_complex_formation | KLMA 70426 folding [peroxisome] -> r 1065 fwd complex [cytoplasm] | several | - | - | -
r_1065_rvs_complex_formation | KLMA 70426 folding [peroxisome] -> r 1065 rvs complex [cytoplasm] | several | - | - | -
r_1066_fwd_complex_formation | KLMA 70426 folding [peroxisome] -> r 1066 fwd complex [cytoplasm] | several | - | - | -
r_1066_rvs_complex_formation | KLMA 70426 folding [peroxisome] -> r 1066 rvs complex [cytoplasm] | several | - | - | -
r_1067_fwd_complex_formation | KLMA 70426 folding [peroxisome] -> r 1067 fwd complex [cytoplasm] | several | - | - | -
r_1067_rvs_complex_formation | KLMA 70426 folding [peroxisome] -> r 1067 rvs complex [cytoplasm] | several | - | - | -
r_1068_1_fwd_complex_formation | KLMA 70426 folding [peroxisome] -> r 1068 1 fwd complex [cytoplasm] | several | - | - | -
r_1068_1_rvs_complex_formation | KLMA 70426 folding [peroxisome] -> r 1068 1 rvs complex [cytoplasm] | several | - | - | -
r_1073_2_complex_formation | KLMA_70377_folding [endoplasmic reticulum] -> r 1073 2 complex [cytoplasm] | several | - | - | -
r_1074_2_complex_formation | KLMA_70377_folding [endoplasmic reticulum] -> r 1074 2 complex [cytoplasm] | several | - | - | -
r_1076_fwd_complex_formation | KLMA_10298_folding [endoplasmic reticulum] -> r 1076 fwd complex [cytoplasm] | several | - | - | -
r_1076_rvs_complex_formation | KLMA_10298_folding [endoplasmic reticulum] -> r 1076 rvs complex [cytoplasm] | several | - | - | -
r_1081_1_fwd_complex_formation | KLMA 70426 folding [peroxisome] -> r 1081 1 fwd complex [cytoplasm] | several | - | - | -
r_1081_1_rvs_complex_formation | KLMA 70426 folding [peroxisome] -> r 1081 1 rvs complex [cytoplasm] | several | - | - | -
r_1083_1_fwd_complex_formation | KLMA 20673 folding [nucleus] -> r 1083 1 fwd complex [cytoplasm] | several | - | - | -
r_1083_1_rvs_complex_formation | KLMA 20673 folding [nucleus] -> r 1083 1 rvs complex [cytoplasm] | several | - | - | -
r_1083_2_fwd_complex_formation | KLMA 50012 folding [mitochondrion] -> r 1083 2 fwd complex [cytoplasm] | several | - | - | -
r_1083_2_rvs_complex_formation | KLMA 50012 folding [mitochondrion] -> r 1083 2 rvs complex [cytoplasm] | several | - | - | -
r_1083_3_fwd_complex_formation | KLMA 40404 folding [mitochondrion] -> r 1083 3 fwd complex [cytoplasm] | several | - | - | -
r_1083_3_rvs_complex_formation | KLMA 40404 folding [mitochondrion] -> r 1083 3 rvs complex [cytoplasm] | several | - | - | -
r_1084_4_fwd_complex_formation | KLMA 20158 folding [mitochondrion] -> r 1084 4 fwd complex [cytoplasm] | several | - | - | -
r_1084_4_rvs_complex_formation | KLMA 20158 folding [mitochondrion] -> r 1084 4 rvs complex [cytoplasm] | several | - | - | -
r_1085_1_fwd_complex_formation | KLMA 70426 folding [peroxisome] -> r 1085 1 fwd complex [cytoplasm] | several | - | - | -
r_1085_1_rvs_complex_formation | KLMA 70426 folding [peroxisome] -> r 1085 1 rvs complex [cytoplasm] | several | - | - | -
r_1086_fwd_complex_formation | KLMA 70426 folding [peroxisome] -> r 1086 fwd complex [cytoplasm] | several | - | - | -
r_1086_rvs_complex_formation | KLMA 70426 folding [peroxisome] -> r 1086 rvs complex [cytoplasm] | several | - | - | -
r_1087_fwd_complex_formation | KLMA_30421_folding [endoplasmic reticulum] -> r 1087 fwd complex [cytoplasm] | several | - | - | -
r_1087_rvs_complex_formation | KLMA_30421_folding [endoplasmic reticulum] -> r 1087 rvs complex [cytoplasm] | several | - | - | -
r_1088_fwd_complex_formation | KLMA_30421_folding [endoplasmic reticulum] -> r 1088 fwd complex [cytoplasm] | several | - | - | -
r_1088_rvs_complex_formation | KLMA_30421_folding [endoplasmic reticulum] -> r 1088 rvs complex [cytoplasm] | several | - | - | -
r_1091_1_fwd_complex_formation | KLMA 20673 folding [nucleus] -> r 1091 1 fwd complex [cytoplasm] | several | - | - | -
r_1091_1_rvs_complex_formation | KLMA 20673 folding [nucleus] -> r 1091 1 rvs complex [cytoplasm] | several | - | - | -
r_1091_2_fwd_complex_formation | KLMA 50012 folding [mitochondrion] -> r 1091 2 fwd complex [cytoplasm] | several | - | - | -
r_1091_2_rvs_complex_formation | KLMA 50012 folding [mitochondrion] -> r 1091 2 rvs complex [cytoplasm] | several | - | - | -
r_1091_3_fwd_complex_formation | KLMA 40404 folding [mitochondrion] -> r 1091 3 fwd complex [cytoplasm] | several | - | - | -
r_1091_3_rvs_complex_formation | KLMA 40404 folding [mitochondrion] -> r 1091 3 rvs complex [cytoplasm] | several | - | - | -
r_1092_1_fwd_complex_formation | KLMA 20673 folding [nucleus] -> r 1092 1 fwd complex [cytoplasm] | several | - | - | -
r_1092_1_rvs_complex_formation | KLMA 20673 folding [nucleus] -> r 1092 1 rvs complex [cytoplasm] | several | - | - | -
r_1092_2_fwd_complex_formation | KLMA 50012 folding [mitochondrion] -> r 1092 2 fwd complex [cytoplasm] | several | - | - | -
r_1092_2_rvs_complex_formation | KLMA 50012 folding [mitochondrion] -> r 1092 2 rvs complex [cytoplasm] | several | - | - | -
r_1092_3_fwd_complex_formation | KLMA 40404 folding [mitochondrion] -> r 1092 3 fwd complex [cytoplasm] | several | - | - | -
r_1092_3_rvs_complex_formation | KLMA 40404 folding [mitochondrion] -> r 1092 3 rvs complex [cytoplasm] | several | - | - | -
r_1093_1_fwd_complex_formation | KLMA 20673 folding [nucleus] -> r 1093 1 fwd complex [cytoplasm] | several | - | - | -
r_1093_1_rvs_complex_formation | KLMA 20673 folding [nucleus] -> r 1093 1 rvs complex [cytoplasm] | several | - | - | -
r_1093_2_fwd_complex_formation | KLMA 50012 folding [mitochondrion] -> r 1093 2 fwd complex [cytoplasm] | several | - | - | -
r_1093_2_rvs_complex_formation | KLMA 50012 folding [mitochondrion] -> r 1093 2 rvs complex [cytoplasm] | several | - | - | -
r_1093_3_fwd_complex_formation | KLMA 40404 folding [mitochondrion] -> r 1093 3 fwd complex [cytoplasm] | several | - | - | -
r_1093_3_rvs_complex_formation | KLMA 40404 folding [mitochondrion] -> r 1093 3 rvs complex [cytoplasm] | several | - | - | -
r_1094_1_fwd_complex_formation | KLMA 20673 folding [nucleus] -> r 1094 1 fwd complex [cytoplasm] | several | - | - | -
r_1094_1_rvs_complex_formation | KLMA 20673 folding [nucleus] -> r 1094 1 rvs complex [cytoplasm] | several | - | - | -
r_1094_2_fwd_complex_formation | KLMA 50012 folding [mitochondrion] -> r 1094 2 fwd complex [cytoplasm] | several | - | - | -
r_1094_2_rvs_complex_formation | KLMA 50012 folding [mitochondrion] -> r 1094 2 rvs complex [cytoplasm] | several | - | - | -
r_1094_3_fwd_complex_formation | KLMA 40404 folding [mitochondrion] -> r 1094 3 fwd complex [cytoplasm] | several | - | - | -
r_1094_3_rvs_complex_formation | KLMA 40404 folding [mitochondrion] -> r 1094 3 rvs complex [cytoplasm] | several | - | - | -
r_1101_1_complex_formation | KLMA 10797 folding [mitochondrion] -> r 1101 1 complex [cytoplasm] | several | - | - | -
r_1102_complex_formation | KLMA 50104 folding [mitochondrion] -> r 1102 complex [cytoplasm] | several | - | - | -
r_1103_2_complex_formation | KLMA 10564 folding [mitochondrion] -> r 1103 2 complex [cytoplasm] | several | - | - | -
r_1106_2_complex_formation | KLMA 60527 folding [mitochondrion] -> r 1106 2 complex [cytoplasm] | several | - | - | -
r_1107_2_complex_formation | KLMA 30196 folding [mitochondrion] -> r 1107 2 complex [cytoplasm] | several | - | - | -
r_1108_3_complex_formation | KLMA 70339 folding [mitochondrion] -> r 1108 3 complex [cytoplasm] | several | - | - | -
r_1109_1_complex_formation | KLMA 80336 folding [mitochondrion] -> r 1109 1 complex [cytoplasm] | several | - | - | -
r_1110_1_complex_formation | KLMA 20559 folding [mitochondrion] -> r 1110 1 complex [cytoplasm] | several | - | - | -
r_1111_1_complex_formation | KLMA 10626 folding [mitochondrion] -> r 1111 1 complex [cytoplasm] | several | - | - | -
r_1112_1_complex_formation | KLMA 10493 folding [mitochondrion] -> r 1112 1 complex [cytoplasm] | several | - | - | -
r_1112_2_complex_formation | KLMA 80375 folding [mitochondrion] -> r 1112 2 complex [cytoplasm] | several | - | - | -
r_1113_2_complex_formation | KLMA 10807 folding [mitochondrion] -> r 1113 2 complex [cytoplasm] | several | - | - | -
r_1117_fwd_complex_formation | KLMA 70426 folding [peroxisome] -> r 1117 fwd complex [cytoplasm] | several | - | - | -
r_1117_rvs_complex_formation | KLMA 70426 folding [peroxisome] -> r 1117 rvs complex [cytoplasm] | several | - | - | -
r_1120_1_fwd_complex_formation | KLMA_30028_folding [endoplasmic reticulum] -> r 1120 1 fwd complex [cytoplasm] | several | - | - | -
r_1120_1_rvs_complex_formation | KLMA_30028_folding [endoplasmic reticulum] -> r 1120 1 rvs complex [cytoplasm] | several | - | - | -
r_1121_1_complex_formation | KLMA_30505_folding [endoplasmic reticulum] -> r 1121 1 complex [cytoplasm] | several | - | - | -
r_1121_4_complex_formation | KLMA_60426_folding [endoplasmic reticulum] -> r 1121 4 complex [cytoplasm] | several | - | - | -
r_1121_5_complex_formation | KLMA 10741 folding [nucleus] -> r 1121 5 complex [cytoplasm] | several | - | - | -
r_1121_7_complex_formation | KLMA_10508_folding [endoplasmic reticulum] -> r 1121 7 complex [cytoplasm] | several | - | - | -
r_1123_complex_formation | KLMA 40344 folding [nucleus] -> r 1123 complex [cytoplasm] | several | - | - | -
r_1132_fwd_complex_formation | KLMA 10804 folding [mitochondrion] -> r 1132 fwd complex [cytoplasm] | several | - | - | -
r_1132_rvs_complex_formation | KLMA 10804 folding [mitochondrion] -> r 1132 rvs complex [cytoplasm] | several | - | - | -
r_1133_complex_formation | KLMA 40344 folding [nucleus] -> r 1133 complex [cytoplasm] | several | - | - | -
r_1134_complex_formation | KLMA 40344 folding [nucleus] -> r 1134 complex [cytoplasm] | several | - | - | -
r_1136_4_fwd_complex_formation | KLMA 20158 folding [mitochondrion] -> r 1136 4 fwd complex [cytoplasm] | several | - | - | -
r_1136_4_rvs_complex_formation | KLMA 20158 folding [mitochondrion] -> r 1136 4 rvs complex [cytoplasm] | several | - | - | -
r_1136_5_fwd_complex_formation | KLMA 20005 folding [mitochondrion] -> r 1136 5 fwd complex [cytoplasm] | several | - | - | -
r_1136_5_rvs_complex_formation | KLMA 20005 folding [mitochondrion] -> r 1136 5 rvs complex [cytoplasm] | several | - | - | -
r_1136_7_fwd_complex_formation | KLMA 40624 folding [mitochondrion] -> r 1136 7 fwd complex [cytoplasm] | several | - | - | -
r_1136_7_rvs_complex_formation | KLMA 40624 folding [mitochondrion] -> r 1136 7 rvs complex [cytoplasm] | several | - | - | -
r_1138_1_complex_formation | KLMA 30654 folding [mitochondrion] -> r 1138 1 complex [cytoplasm] | several | - | - | -
r_1139_1_complex_formation | KLMA 30654 folding [mitochondrion] -> r 1139 1 complex [cytoplasm] | several | - | - | -
r_1145_4_complex_formation | KLMA 20158 folding [mitochondrion] -> r 1145 4 complex [cytoplasm] | several | - | - | -
r_1145_5_complex_formation | KLMA 20005 folding [mitochondrion] -> r 1145 5 complex [cytoplasm] | several | - | - | -
r_1145_7_complex_formation | KLMA 40624 folding [mitochondrion] -> r 1145 7 complex [cytoplasm] | several | - | - | -
r_1146_4_complex_formation | KLMA 20158 folding [mitochondrion] -> r 1146 4 complex [cytoplasm] | several | - | - | -
r_1146_5_complex_formation | KLMA 20005 folding [mitochondrion] -> r 1146 5 complex [cytoplasm] | several | - | - | -
r_1146_7_complex_formation | KLMA 40624 folding [mitochondrion] -> r 1146 7 complex [cytoplasm] | several | - | - | -
r_1148_4_complex_formation | KLMA 20158 folding [mitochondrion] -> r 1148 4 complex [cytoplasm] | several | - | - | -
r_1148_5_complex_formation | KLMA 20005 folding [mitochondrion] -> r 1148 5 complex [cytoplasm] | several | - | - | -
r_1148_7_complex_formation | KLMA 40624 folding [mitochondrion] -> r 1148 7 complex [cytoplasm] | several | - | - | -
r_1149_4_complex_formation | KLMA 20158 folding [mitochondrion] -> r 1149 4 complex [cytoplasm] | several | - | - | -
r_1149_5_complex_formation | KLMA 20005 folding [mitochondrion] -> r 1149 5 complex [cytoplasm] | several | - | - | -
r_1149_7_complex_formation | KLMA 40624 folding [mitochondrion] -> r 1149 7 complex [cytoplasm] | several | - | - | -
r_1152_complex_formation | KLMA 50381 folding[Golgi] [Golgi] -> r 1152 complex [cytoplasm] | several | - | - | -
r_1155_complex_formation | KLMA 60357 folding [mitochondrion] -> r 1155 complex [cytoplasm] | several | - | - | -
r_1162_fwd_complex_formation | KLMA 70426 folding [peroxisome] -> r 1162 fwd complex [cytoplasm] | several | - | - | -
r_1162_rvs_complex_formation | KLMA 70426 folding [peroxisome] -> r 1162 rvs complex [cytoplasm] | several | - | - | -
r_1166_1_fwd_complex_formation | KLMA 10437 folding [peroxisome] -> r 1166 1 fwd complex [cytoplasm] | several | - | - | -
r_1166_1_rvs_complex_formation | KLMA 10437 folding [peroxisome] -> r 1166 1 rvs complex [cytoplasm] | several | - | - | -
r_1166_2_fwd_complex_formation | KLMA 20774 folding [peroxisome] -> r 1166 2 fwd complex [cytoplasm] | several | - | - | -
r_1166_2_rvs_complex_formation | KLMA 20774 folding [peroxisome] -> r 1166 2 rvs complex [cytoplasm] | several | - | - | -
r_1166_3_fwd_complex_formation | KLMA 30640 folding [peroxisome] -> r 1166 3 fwd complex [cytoplasm] | several | - | - | -
r_1166_3_rvs_complex_formation | KLMA 30640 folding [peroxisome] -> r 1166 3 rvs complex [cytoplasm] | several | - | - | -
r_1172_2_complex_formation | KLMA 20062 folding [mitochondrion] -> r 1172 2 complex [cytoplasm] | several | - | - | -
r_1177_fwd_complex_formation | KLMA 50260 folding [mitochondrion] -> r 1177 fwd complex [cytoplasm] | several | - | - | -
r_1177_rvs_complex_formation | KLMA 50260 folding [mitochondrion] -> r 1177 rvs complex [cytoplasm] | several | - | - | -
r_1180_3_complex_formation | KLMA_70377_folding [endoplasmic reticulum] -> r 1180 3 complex [cytoplasm] | several | - | - | -
r_1181_complex_formation | KLMA_30221_folding [endoplasmic reticulum] -> r 1181 complex [cytoplasm] | several | - | - | -
r_1182_fwd_complex_formation | KLMA 30527 folding [mitochondrion] -> r 1182 fwd complex [cytoplasm] | several | - | - | -
r_1182_rvs_complex_formation | KLMA 30527 folding [mitochondrion] -> r 1182 rvs complex [cytoplasm] | several | - | - | -
r_1191_1_complex_formation | KLMA 10429 folding [mitochondrion] -> r 1191 1 complex [cytoplasm] | several | - | - | -
r_1191_2_complex_formation | KLMA 10695 folding [mitochondrion] -> r 1191 2 complex [cytoplasm] | several | - | - | -
r_1191_3_complex_formation | KLMA 10279 folding [mitochondrion] -> r 1191 3 complex [cytoplasm] | several | - | - | -
r_1192_1_complex_formation | KLMA 10695 folding [mitochondrion] -> r 1192 1 complex [cytoplasm] | several | - | - | -
r_1192_2_complex_formation | KLMA 10279 folding [mitochondrion] -> r 1192 2 complex [cytoplasm] | several | - | - | -
r_1193_1_complex_formation | KLMA 10695 folding [mitochondrion] -> r 1193 1 complex [cytoplasm] | several | - | - | -
r_1193_2_complex_formation | KLMA 10279 folding [mitochondrion] -> r 1193 2 complex [cytoplasm] | several | - | - | -
r_1194_1_complex_formation | KLMA 10429 folding [mitochondrion] -> r 1194 1 complex [cytoplasm] | several | - | - | -
r_1194_2_complex_formation | KLMA 10695 folding [mitochondrion] -> r 1194 2 complex [cytoplasm] | several | - | - | -
r_1194_3_complex_formation | KLMA 10279 folding [mitochondrion] -> r 1194 3 complex [cytoplasm] | several | - | - | -
r_1198_complex_formation | KLMA 60086 folding [peroxisome] -> r 1198 complex [cytoplasm] | several | - | - | -
r_1199_complex_formation | KLMA 60086 folding [peroxisome] -> r 1199 complex [cytoplasm] | several | - | - | -
r_1203_complex_formation | KLMA 20278 folding [mitochondrion] + KLMA 20172 folding [mitochondrion] -> r 1203 complex [cytoplasm] | several | - | - | -
r_1204_complex_formation | KLMA 20278 folding [mitochondrion] + KLMA 20172 folding [mitochondrion] -> r 1204 complex [cytoplasm] | several | - | - | -
r_1205_2_complex_formation | KLMA 40624 folding [mitochondrion] -> r 1205 2 complex [cytoplasm] | several | - | - | -
r_1206_2_complex_formation | KLMA 40624 folding [mitochondrion] -> r 1206 2 complex [cytoplasm] | several | - | - | -
r_1209_complex_formation | KLMA 30722 folding [mitochondrion] -> r 1209 complex [cytoplasm] | several | - | - | -
r_1210_complex_formation | KLMA 30722 folding [mitochondrion] -> r 1210 complex [cytoplasm] | several | - | - | -
r_1213_fwd_complex_formation | KLMA_20722_folding [endoplasmic reticulum] -> r 1213 fwd complex [cytoplasm] | several | - | - | -
r_1213_rvs_complex_formation | KLMA_20722_folding [endoplasmic reticulum] -> r 1213 rvs complex [cytoplasm] | several | - | - | -
r_1214_complex_formation | KLMA_30274_folding [endoplasmic reticulum] -> r 1214 complex [cytoplasm] | several | - | - | -
r_1222_4_complex_formation | KLMA_10710_folding [endoplasmic reticulum] -> r 1222 4 complex [cytoplasm] | several | - | - | -
r_1223_11_complex_formation | KLMA_10811_folding [endoplasmic reticulum] -> r 1223 11 complex [cytoplasm] | several | - | - | -
r_1223_13_complex_formation | KLMA_50087_folding [endoplasmic reticulum] -> r 1223 13 complex [cytoplasm] | several | - | - | -
r_1223_2_complex_formation | KLMA_30456_folding [endoplasmic reticulum] -> r 1223 2 complex [cytoplasm] | several | - | - | -
r_1225_11_complex_formation | KLMA_10811_folding [endoplasmic reticulum] -> r 1225 11 complex [cytoplasm] | several | - | - | -
r_1225_13_complex_formation | KLMA_50087_folding [endoplasmic reticulum] -> r 1225 13 complex [cytoplasm] | several | - | - | -
r_1225_2_complex_formation | KLMA_30456_folding [endoplasmic reticulum] -> r 1225 2 complex [cytoplasm] | several | - | - | -
r_1227_10_complex_formation | KLMA_10811_folding [endoplasmic reticulum] -> r 1227 10 complex [cytoplasm] | several | - | - | -
r_1227_12_complex_formation | KLMA_50087_folding [endoplasmic reticulum] -> r 1227 12 complex [cytoplasm] | several | - | - | -
r_1227_2_complex_formation | KLMA_30456_folding [endoplasmic reticulum] -> r 1227 2 complex [cytoplasm] | several | - | - | -
r_1228_1_complex_formation | KLMA_10257_folding [endoplasmic reticulum] -> r 1228 1 complex [cytoplasm] | several | - | - | -
r_1228_2_complex_formation | KLMA_70251_folding [endoplasmic reticulum] -> r 1228 2 complex [cytoplasm] | several | - | - | -
r_1228_3_complex_formation | KLMA_40573_folding [endoplasmic reticulum] -> r 1228 3 complex [cytoplasm] | several | - | - | -
r_1229_10_complex_formation | KLMA_10811_folding [endoplasmic reticulum] -> r 1229 10 complex [cytoplasm] | several | - | - | -
r_1229_12_complex_formation | KLMA_50087_folding [endoplasmic reticulum] -> r 1229 12 complex [cytoplasm] | several | - | - | -
r_1229_2_complex_formation | KLMA_30456_folding [endoplasmic reticulum] -> r 1229 2 complex [cytoplasm] | several | - | - | -

Subsystem: Transport